One subsystem of Limosilactobacillus_frumenti_MAG_01_testmultiplegenomes (TheMEMOLab/SalmonMicrobialGenomeAtlas_SMGA), a genome-scale metabolic model of Limosilactobacillus frumenti: 4 reactions and 4 genes.
The model file names no subsystems; reactions are grouped by the subsystem or pathway that their identifiers have in BiGG, VMH, KEGG or MetaCyc, so a group may be only a fragment of its pathway.

reaction | equation | compartment | EC | gene rule | PMID
dTTP alpha D glucose 1 phosphate thymidylyltransferase | D-Glucose 1-phosphate + DTTP -> Diphosphate + DTDPglucose | cytosol | 2.7.7.24 | Limosilactobacillus_frumenti_MAG_01__testmultiplegenomes.RAST.CDS.1198 | -
dTDPglucose 4 6 hydro lyase | DTDPglucose -> H2O + DTDP-4-dehydro-6-deoxy-D-glucose | cytosol | 4.2.1.46 | Limosilactobacillus_frumenti_MAG_01__testmultiplegenomes.RAST.CDS.1196 | -
dTDP 4 dehydro 6 deoxy D glucose 3 5 epimerase | DTDP-4-dehydro-6-deoxy-D-glucose <-> DTDP-4-dehydro-6-deoxy-L-mannose | cytosol | 5.1.3.13 | Limosilactobacillus_frumenti_MAG_01__testmultiplegenomes.RAST.CDS.1197 | -
dTDP 6 deoxy L mannose NADP plus 4 oxidoreductase | NADP+ + DTDP-L-rhamnose <-> H+ + NADPH + DTDP-4-dehydro-6-deoxy-L-mannose | cytosol | 1.1.1.133 | Limosilactobacillus_frumenti_MAG_01__testmultiplegenomes.RAST.CDS.1393 | -

Subsystem: Streptomycin biosynthesis